One subsystem of ModelinRefCondition_pqh2 (SystemsBioinformatics/cbmpy), a genome-scale metabolic model of an organism or community that the file does not name: 5 reactions.
The model file names no subsystems; reactions are grouped by the subsystem or pathway that their identifiers have in BiGG, VMH, KEGG or MetaCyc, so a group may be only a fragment of its pathway.

- 4-Hydroxy-2-oxoglutarate <-> Pyruvate + Glyoxylate in the cytosol. 2-dehydro-3-deoxy-phosphogluconate aldolase (EC 4.1.3.16, 4.1.3.42), no gene assigned.
- Glyoxylate + L-Serine <-> Glycine + Hydroxypyruvate in the cytosol. serine-glyoxilate aminotransferase (EC 2.6.1.45), no gene assigned.
- O2 + H2O + Glyoxylate <-> H+ + Hydrogen peroxide + Oxalate in the cytosol. glyoxylate dehydrogenase (EC 1.2.3.5), no gene assigned.
- O2 + Glycolate -> Hydrogen peroxide + Glyoxylate in the cytosol. Glycolate oxidase (EC 1.1.3.15), no gene assigned.
- 2 Ferricytochrome c6 [periplasm] + Formate [cytosol] -> H+ [cytosol] + CO2 [cytosol] + 2 Ferrocytochrome c6 [periplasm]. Formate Dehydrogenase (ferrocytochrome c6) (periplasm), no gene assigned.

Subsystem: Glyoxylate and dicarboxylate metabolism